A KEGG organism pathway
Organism: Mycobacterium sp. JS623 (Prokaryotes > Bacteria > Actinomycetota > Mycobacterium)
Genes are placed on KEGG's reference pathway by orthology. The organism may not use every step.

[Reactions]
- 2-Oxo-3-hydroxy-4-phosphobutanoate <=> O-Phospho-4-hydroxy-L-threonine. O-Phospho-4-hydroxy-L-threonine + 2-Oxoglutarate <=> 2-Oxo-3-hydroxy-4-phosphobutanoate + L-Glutamate (R05085, EC 2.6.1.52). Catalysed by phosphoserine aminotransferase: Mycsm_05452.
- Pyridoxine phosphate => Pyridoxal phosphate. Pyridoxine phosphate + Oxygen <=> Hydrogen peroxide + Pyridoxal phosphate (R00278, EC 1.4.3.5). Catalysed by pyridoxamine 5'-phosphate oxidase: Mycsm_05441.
- D-Ribose 5-phosphate + D-Glyceraldehyde 3-phosphate + L-Glutamine => Pyridoxal phosphate. D-Ribose 5-phosphate + D-Glyceraldehyde 3-phosphate + L-Glutamine <=> Pyridoxal phosphate + L-Glutamate + 3 H2O + Orthophosphate (R10089, EC 4.3.3.6). Catalysed by pyridoxal 5'-phosphate synthase pdxS subunit: Mycsm_02707; pyridoxal 5'-phosphate synthase pdxT subunit: Mycsm_02709.
- O-Phospho-4-hydroxy-L-threonine => 4-Hydroxy-L-threonine. O-Phospho-4-hydroxy-L-threonine + H2O <=> 4-Hydroxy-L-threonine + Orthophosphate (R05086, EC 4.2.3.1). Catalysed by threonine synthase: Mycsm_04728.
- Pyridoxine <=> Pyridoxal. Pyridoxine + NADP+ <=> Pyridoxal + NADPH + H+ (R01708, EC 1.1.1.65). Catalysed by pyridoxine 4-dehydrogenase: Mycsm_06020, Mycsm_02698.
- Pyridoxine <=> Pyridoxal. Pyridoxine + Oxygen <=> Pyridoxal + Hydrogen peroxide (R01711, EC 1.4.3.5). Catalysed by pyridoxamine 5'-phosphate oxidase: Mycsm_05441.
- Pyridoxamine phosphate => Pyridoxal phosphate. Pyridoxamine phosphate + H2O + Oxygen <=> Pyridoxal phosphate + Ammonia + Hydrogen peroxide (R00277, EC 1.4.3.5). Catalysed by pyridoxamine 5'-phosphate oxidase: Mycsm_05441.
- Pyridoxamine <=> Pyridoxal. Pyridoxamine + H2O + Oxygen <=> Pyridoxal + Ammonia + Hydrogen peroxide (R01710, EC 1.4.3.5). Catalysed by pyridoxamine 5'-phosphate oxidase: Mycsm_05441.

Name of this pathway: Vitamin B6 metabolism - Mycobacterium sp. JS623
KEGG pathway msa00750
Class: Metabolism > Metabolism of cofactors and vitamins

[Modules complete in this genome]
- Pyridoxal phosphate biosynthesis, R5P + glyceraldehyde-3P + glutamine => pyridoxal-P (M00916)
